One subsystem of Model Exported from COBRA Toolbox (emilpaulitz/PCM), a genome-scale metabolic model of an organism or community that the file does not name: 4 reactions.

- Homocysteine + Serine + 0.447201 prot_standard -> H2O, water + Cystathionine in the chloroplast. L-serine hydro-lyase (adding homocysteine; L-cystathionine-forming) (EC 4.2.1.22), no gene assigned. Evidence and GPR from Uniprot or BRENDA
- H2O, water + Cystathionine + 0.447201 prot_standard -> Homocysteine + Serine in the chloroplast. L-serine hydro-lyase (adding homocysteine; L-cystathionine-forming) (reversible) (EC 4.2.1.22), no gene assigned. Evidence and GPR from Uniprot or BRENDA
- Succinate + Cystathionine + 0.447201 prot_standard -> Cysteine + O-Succinyl-L-homoserine in the chloroplast. O-succinyl-L-homoserine succinate-lyase (adding cysteine) (reversible) (EC 2.5.1.48), no gene assigned. Imported from aragem model, gpr from Uniprot
- Cysteine + O-Succinyl-L-homoserine + 0.447201 prot_standard -> Succinate + Cystathionine in the chloroplast. O-succinyl-L-homoserine succinate-lyase (adding cysteine) (EC 2.5.1.48), no gene assigned. Imported from aragem model, gpr from Uniprot

Subsystem: MetaCyc:homocysteine and cysteine interconversion